MetaCyc:L-ornithine biosynthesis I in an organism or community that the file does not name
Subsystem of Model Exported from COBRA Toolbox (emilpaulitz/PCM), a genome-scale metabolic model of an organism or community that the file does not name. It holds 9 reactions and 4 genes.

1. acetyl-CoA:L-glutamate N-acetyltransferase
   [FA0705] CoA 2:0 [Acetyl coenzyme A] + Glutamate + H+, proton → N-Acetyl-L-glutamate + Coenzyme A  (chloroplast)
   Genes: ATZin9_4G44950

2. acetyl-CoA:L-glutamate N-acetyltransferase (reversible)
   N-Acetyl-L-glutamate + Coenzyme A → [FA0705] CoA 2:0 [Acetyl coenzyme A] + Glutamate + H+, proton  (chloroplast)
   Genes: ATZin9_4G44950

3. N2-Acetyl-L-ornithine:2-oxoglutarate aminotransferase (reversible), EC 2.6.1.11
   Glutamate + N-Acetyl-L-glutamate 5-semialdehyde → alpha-Ketoglutarate, 2-Oxoglutarate + H+, proton + N-Acetylornithine  (chloroplast)
   Genes: ATZin9_1G72180

4. N2-Acetyl-L-ornithine:2-oxoglutarate aminotransferase, EC 2.6.1.11
   alpha-Ketoglutarate, 2-Oxoglutarate + H+, proton + N-Acetylornithine → Glutamate + N-Acetyl-L-glutamate 5-semialdehyde  (chloroplast)
   Genes: ATZin9_1G72180

5. N-acetyl-L-glutamate-5-semialdehyde:NADP+ 5-oxidoreductase (phosphrylating), EC 1.2.1.38
   Nicotinamide adenine dinucleotide phosphate + Orthophosphate + H+, proton + N-Acetyl-L-glutamate 5-semialdehyde → Nicotinamide adenine dinucleotide phosphate - reduced + N-Acetyl-L-glutamate 5-phosphate  (chloroplast)
   Genes: ATZin9_2G21060

6. ATP:N-acetyl-L-glutamate 5-phosphotransferase (reversible), EC 2.7.2.8
   Adenosine 5-diphosphate + N-Acetyl-L-glutamate 5-phosphate → Adenosine 5-triphosphate + H+, proton + N-Acetyl-L-glutamate  (chloroplast)
   Genes: ATZin9_3G52680

7. ATP:N-acetyl-L-glutamate 5-phosphotransferase, EC 2.7.2.8
   Adenosine 5-triphosphate + H+, proton + N-Acetyl-L-glutamate → Adenosine 5-diphosphate + N-Acetyl-L-glutamate 5-phosphate  (chloroplast)
   Genes: ATZin9_3G52680

8. N-acetyl-L-glutamate-5-semialdehyde:NADP+ 5-oxidoreductase (phosphrylating) (reversible), EC 1.2.1.38
   Nicotinamide adenine dinucleotide phosphate - reduced + N-Acetyl-L-glutamate 5-phosphate → Nicotinamide adenine dinucleotide phosphate + Orthophosphate + H+, proton + N-Acetyl-L-glutamate 5-semialdehyde  (chloroplast)
   Genes: ATZin9_2G21060

9. N2-acetyl-L-ornithine amidohydrolase
   H2O, water + N-Acetylornithine → Acetate + L-Ornithine + H+, proton  (chloroplast)
   Note: Evidence and GPR from Uniprot or BRENDA

Genes: ATZin9_4G44950, ATZin9_1G72180, ATZin9_3G52680, ATZin9_2G21060